Streptococcus thermophilus CNRZ1066 SEED model (ModelSEED/ProjectNotebooks): Formaldehyde assimilation: Ribulose monophosphate pathway
Organism: Streptococcus thermophilus CNRZ1066
5 reactions and 4 genes.

1. beta-D-Glucose 6-phosphate ketol-isomerase, EC 5.3.1.9
   beta-D-Glucose 6-phosphate ⇌ D-fructose-6-phosphate  (cytosol)
   Genes: peg.1851

2. D-Glucose-6-phosphate ketol-isomerase, EC 5.3.1.9
   D-glucose-6-phosphate ⇌ D-fructose-6-phosphate  (cytosol)
   Genes: peg.1851

3. L-Glutamine:D-fructose-6-phosphate aminotransferase (hexose, EC 2.6.1.16
   L-Glutamine + D-fructose-6-phosphate ⇌ L-Glutamate + D-Glucosamine phosphate  (cytosol)
   Genes: peg.1634

4. D-Glucosamine-6-phosphate ketol-isomerase(deaminating), EC 3.5.99.6
   H2O + D-Glucosamine phosphate → NH3 + D-fructose-6-phosphate  (cytosol)
   Genes: peg.1474

5. D-Fructose-1,6-bisphosphate D-glyceraldehyde-3-phosphate-lyase, EC 4.1.2.13
   D-fructose-1,6-bisphosphate ⇌ Glycerone-phosphate + Glyceraldehyde3-phosphate  (cytosol)
   Genes: peg.1415

Genes: peg.1851, peg.1415, peg.1634, peg.1474